One subsystem of Faecimonas_gallistercoris_corn_gapFilled_adapted (ParkinsonLab/Chicken_microbiome), a genome-scale metabolic model of an organism or community that the file does not name: 4 reactions and 1 gene.

reaction | equation | compartment | EC | gene rule | PMID
Plastoquinol:oxidized-plastocyanin oxidoreductase | Plastoquinol-1 + 2 Oxidized plastocyanin => 2 H+ + 2 Reduced plastocyanin + Plastoquinone-1 | cytosol | 7.1.1.6, 1.10.9.1 | k141_382_3936_2659 | -
Plastoquinol:oxidized-plastocyanin oxidoreductase | 2 Oxidized plastocyanin + Plastoquinol-9 => 2 H+ + 2 Reduced plastocyanin + Plastoquinone A | cytosol | 7.1.1.6, 1.10.9.1 | k141_382_3936_2659 | -
plastoquinol-plastocyanin reductase | 2 H+ [cytosol] + 2 Oxidized-Plastocyanins [cytosol] + (all-E)-2,3-dimethyl-5-(3,7,11,15,19,23,27,31,35-nonamethyl-2,6,10,14,18,22,26,30,34-hexatricontanonaenyl)-1,4-benzenediol [cytosol] => 4 H+ [extracellular space] + (all-E)-2,3-dimethyl-5-(3,7,11,15,19,23,27,31,35-nonamethyl-2,6,10,14,18,22,26,30,34-hexatricontanonaenyl)-2,5-cyclohexadiene-1-4-dione [cytosol] + 2 Plastocyanin-Reduced [cytosol] | several | 7.1.1.6, 1.10.9.1 | k141_382_3936_2659 | -
plastoquinol-plastocyanin reductase | 2 Oxidized-Plastocyanins + plastoquinol A => 4 H+ + Plastoquinone A + 2 Plastocyanin-Reduced | cytosol | 7.1.1.6, 1.10.9.1 | k141_382_3936_2659 | -

Subsystem: cyclic electron flow